One subsystem of Ec_iAF1260_anaerobic_glc10_acetate (desmondlun/MOST), a genome-scale metabolic model of Escherichia coli str. K-12 substr. MG1655: 38 reactions and 28 genes.

- D Alanyl D alanine + H2O → 2 D Alanine in the cytosol. D alanine D alanine dipeptidase (EC 3.4.17.14), encoded by ddpX.
- H2O + two disacharide linked murein units tripeptide crosslinked tetrapeptide A2pm D ala middle of chain → two linked disacharide tetrapeptide and tripeptide murein units uncrosslinked middle of chain in the periplasm. murein D D endopeptidase murein3px4p periplasm, encoded by dacB or mepA or pbpG.
- two linked disacharide tetrapeptide and tripeptide murein units uncrosslinked middle of chain → N Acetyl D glucosamine anhydrous N Acetylmuramyl tripeptide + N Acetyl D glucosamine anhydrous N Acetylmuramyl tetrapeptide in the periplasm. murein lytic transglycosylase murein4p3p periplasm, encoded by slt or mltA or mltB or emtA or mltC.
- N Acetyl D glucosamine anhydrous N Acetylmuramyl tripeptide + H2O → L alanine D glutamate meso 2 6 diaminoheptanedioate + N Acetyl D glucosamine anhydrous N Acetylmuramic acid in the periplasm. N Acetyl D glucosamine anhydrous N Acetylmuramyl tripeptide amidase periplasm, encoded by amiB or amiA or amiC.
- ATP [cytosol] + H2O [cytosol] + L alanine D glutamate meso 2 6 diaminoheptanedioate [periplasm] → L alanine D glutamate meso 2 6 diaminoheptanedioate [cytosol] + ADP [cytosol] + H [cytosol] + Phosphate [cytosol]. tripeptide LalaDgluMdap transport via ABC system periplasm, encoded by mppA and oppB and oppC and oppD and oppF.
- L alanine D glutamate meso 2 6 diaminoheptanedioate + H2O → meso 2 6 Diaminoheptanedioate + L alanine D glutamate in the cytosol. L alanyl gamma D glutamyl meso diaminopimelate hydrolase, encoded by mpaA.
- L alanine D glutamate ⇌ L alanine L glutamate in the cytosol. L alanyl gamma glutamate epimerase (EC 5.1.1.20), encoded by ycjG.
- L alanine L glutamate + H2O → L Alanine + L Glutamate in the cytosol. L alanyl gamma L glutamate peptidase (EC 3.4.13.18), encoded by pepD.
- L alanine D glutamate meso 2 6 diaminoheptanedioate + ATP + UDP N acetylmuramate → ADP + H + Phosphate + UDP N acetylmuramoyl L alanyl D gamma glutamyl meso 2 6 diaminopimelate in the cytosol. UDP N acetylmuramateL alanyl gamma D glutamyl meso diaminopimelate ligase, encoded by mpl.
- N Acetyl D glucosamine anhydrous N Acetylmuramic acid [periplasm] + H [periplasm] → N Acetyl D glucosamine anhydrous N Acetylmuramic acid [cytosol] + H [cytosol]. GlcNAc anhMurNAc transport in via proton symport periplasm, encoded by ampG.
- N Acetyl D glucosamine anhydrous N Acetylmuramic acid + H2O → N Acetyl D glucosamine + 1 6 anhydrous N Acetylmuramate in the cytosol. N Acetyl D glucosamine anhydrous N Acetylmuramyl beta 1 4 N acetylglucosaminidase, encoded by nagZ.
- N Acetyl D glucosamine + ATP → N Acetyl D glucosamine 6 phosphate + ADP + H in the cytosol. N acetylglucosamine kinase (EC 2.7.1.59), encoded by nagK.
- 1 6 anhydrous N Acetylmuramate + ATP + H2O → N acetylmuramate 6 phosphate + ADP + H in the cytosol. 1 6 anhydrous N Acetylmuramate kinase, encoded by anmK.
- N Acetyl D glucosamine anhydrous N Acetylmuramyl tripeptide [periplasm] + H [periplasm] → N Acetyl D glucosamine anhydrous N Acetylmuramyl tripeptide [cytosol] + H [cytosol]. GlcNAc anhMurNAc tripeptide transport in via proton symport periplasm, encoded by ampG.
- N Acetyl D glucosamine anhydrous N Acetylmuramyl tripeptide + H2O → L alanine D glutamate meso 2 6 diaminoheptanedioate + N Acetyl D glucosamine anhydrous N Acetylmuramic acid in the cytosol. N Acetyl D glucosamine anhydrous N Acetylmuramyl tripeptide amidase, encoded by ampD.
- N Acetyl D glucosamine anhydrous N Acetylmuramyl tripeptide + H2O → N Acetyl D glucosamine + 1 6 anhydrous N Acetylmuramyl tripeptide in the cytosol. N Acetyl D glucosamine anhydrous N Acetylmuramyl tripeptide beta 1 4 N acetylglucosaminidase, encoded by nagZ.
- 1 6 anhydrous N Acetylmuramyl tripeptide + H2O → L alanine D glutamate meso 2 6 diaminoheptanedioate + 1 6 anhydrous N Acetylmuramate in the cytosol. anhydrous N Acetylmuramyl tripeptide amidase, encoded by ampD.
- N Acetyl D glucosamine anhydrous N Acetylmuramyl tetrapeptide + H2O → L alanine D glutamate meso 2 6 diaminoheptanedioate D alanine + N Acetyl D glucosamine anhydrous N Acetylmuramic acid in the periplasm. N Acetyl D glucosamine anhydrous N Acetylmuramyl tetrapeptide amidase periplasm, encoded by amiC or amiB or amiA.
- L alanine D glutamate meso 2 6 diaminoheptanedioate D alanine + H2O → L alanine D glutamate meso 2 6 diaminoheptanedioate + D Alanine in the periplasm. tetrapeptide L D carboxypeptidase periplasm, no gene assigned.
- ATP [cytosol] + H2O [cytosol] + L alanine D glutamate meso 2 6 diaminoheptanedioate D alanine [periplasm] → L alanine D glutamate meso 2 6 diaminoheptanedioate D alanine [cytosol] + ADP [cytosol] + H [cytosol] + Phosphate [cytosol]. tetrapeptide LalaDgluMdapDala transport via ABC system periplasm, encoded by oppA and oppB and oppC and oppD and oppF.
- L alanine D glutamate meso 2 6 diaminoheptanedioate D alanine + H2O → L alanine D glutamate meso 2 6 diaminoheptanedioate + D Alanine in the cytosol. tetrapeptide L D carboxypeptidase, encoded by ldcA.
- L alanine D glutamate meso 2 6 diaminoheptanedioate D alanine + ATP + UDP N acetylmuramate → ADP + H + Phosphate + UDP N acetylmuramoyl L alanyl D gamma glutamyl meso 2 6 diaminopimelate D alanine in the cytosol. UDP N acetylmuramateL alanyl gamma D glutamyl meso diaminopimelate D alanine ligase, encoded by mpl.
- H2O + UDP N acetylmuramoyl L alanyl D gamma glutamyl meso 2 6 diaminopimelate D alanine → D Alanine + UDP N acetylmuramoyl L alanyl D gamma glutamyl meso 2 6 diaminopimelate in the cytosol. UDP N acetylmuramoyl L alanyl D gamma glutamyl meso 2 6 diaminopimelate D alanine L D carboxypeptidase, encoded by ldcA.
- N Acetyl D glucosamine anhydrous N Acetylmuramyl tetrapeptide + H2O → D Alanine + N Acetyl D glucosamine anhydrous N Acetylmuramyl tripeptide in the periplasm. N Acetyl D glucosamine anhydrous N Acetylmuramyl tetrapeptide L D carboxypeptidase periplasmic, no gene assigned.
- N Acetyl D glucosamine anhydrous N Acetylmuramyl tetrapeptide [periplasm] + H [periplasm] → N Acetyl D glucosamine anhydrous N Acetylmuramyl tetrapeptide [cytosol] + H [cytosol]. GlcNAc anhMurNAc tetrapeptide transport in via proton symport periplasm, encoded by ampG.
- N Acetyl D glucosamine anhydrous N Acetylmuramyl tetrapeptide + H2O → L alanine D glutamate meso 2 6 diaminoheptanedioate D alanine + N Acetyl D glucosamine anhydrous N Acetylmuramic acid in the cytosol. N Acetyl D glucosamine anhydrous N Acetylmuramyl tetrapeptide amidase, encoded by ampD.
- N Acetyl D glucosamine anhydrous N Acetylmuramyl tetrapeptide + H2O → D Alanine + N Acetyl D glucosamine anhydrous N Acetylmuramyl tripeptide in the cytosol. N Acetyl D glucosamine anhydrous N Acetylmuramyl tetrapeptide L D carboxypeptidase, encoded by ldcA.
- N Acetyl D glucosamine anhydrous N Acetylmuramyl tetrapeptide + H2O → N Acetyl D glucosamine + 1 6 anhydrous N Acetylmuramyl tetrapeptide in the cytosol. N Acetyl D glucosamine anhydrous N Acetylmuramyl tetrapeptide beta 1 4 N acetylglucosaminidase, encoded by nagZ.
- 1 6 anhydrous N Acetylmuramyl tetrapeptide + H2O → L alanine D glutamate meso 2 6 diaminoheptanedioate D alanine + 1 6 anhydrous N Acetylmuramate in the cytosol. anhydrous N Acetylmuramyl tetrapeptide amidase, encoded by ampD.
- 1 6 anhydrous N Acetylmuramyl tetrapeptide + H2O → D Alanine + 1 6 anhydrous N Acetylmuramyl tripeptide in the cytosol. anhydrous N Acetylmuramyl tetrapeptide L D carboxypeptidase, encoded by ldcA.
- H2O + two disacharide linked murein units pentapeptide crosslinked tetrapeptide A2pm D ala middle of chain → two linked disacharide pentapeptide and tetrapeptide murein units uncrosslinked middle of chain in the periplasm. murein D D endopeptidase murein5px4p periplasm, encoded by dacB or mepA or pbpG.
- H2O + three disacharide linked murein units tetrapeptide crosslinked tetrapeptide A2pm D ala tetrapeptide corsslinked tetrapeptide A2pm D ala middle of chain → three disacharide linked murein units tetrapeptide crosslinked tetrapeptide A2pm D ala one uncrosslinked tetrapaptide middle of chain in the periplasm. murein D D endopeptidase murein4px4px4p periplasm, encoded by dacB or mepA or pbpG.
- three disacharide linked murein units tetrapeptide crosslinked tetrapeptide A2pm D ala one uncrosslinked tetrapaptide middle of chain → N Acetyl D glucosamine anhydrous N Acetylmuramyl tetrapeptide + two disacharide linked murein units tetrapeptide corsslinked tetrapeptide A2pm D ala middle of chain in the periplasm. murein lytic transglycosylase murein4px4p4p periplasm, encoded by slt or mltA or mltB or emtA or mltC.
- H2O + two disacharide linked murein units tetrapeptide corsslinked tetrapeptide A2pm D ala middle of chain → two linked disacharide tetrapeptide murein units uncrosslinked middle of chain in the periplasm. murein D D endopeptidase murein4px4p periplasm, encoded by dacB or mepA or pbpG.
- two linked disacharide tetrapeptide murein units uncrosslinked middle of chain → 2 N Acetyl D glucosamine anhydrous N Acetylmuramyl tetrapeptide in the periplasm. murein lytic transglycosylase murein4p4p periplasm, encoded by slt or mltA or mltB or emtA or mltC.
- H2O + two disacharide linked murein units tripeptide crosslinked tripeptide A2pm A2pm middle of chain → two linked disacharide tripeptide murein units uncrosslinked middle of chain in the periplasm. murein L D endopeptidase murein3px3p periplasm, no gene assigned.
- two linked disacharide tripeptide murein units uncrosslinked middle of chain → 2 N Acetyl D glucosamine anhydrous N Acetylmuramyl tripeptide in the periplasm. murein lytic transglycosylase murein3p3p periplasm, encoded by slt or mltA or mltB or emtA or mltC.
- H2O + two disacharide linked murein units pentapeptide corsslinked tripeptide A2pm A2pm middle of chain → two linked disacharide pentapeptide and tripeptide murein units uncrosslinked middle of chain in the periplasm. murein L D endopeptidase murein5px3p periplasm, no gene assigned.

Subsystem: Murein Recycling